Pathway: Biosynthesis of amino acids - Escherichia coli ATCC 8739
KEGG pathway ecl01230
Organism: Escherichia coli ATCC 8739 (Prokaryotes > Bacteria > Enterobacteria > Escherichia)
Projected from a reference pathway through KEGG orthologs, so not all of it need apply to this organism.
Class: Pathway map

## Valine/isoleucine biosynthesis, pyruvate => valine / 2-oxobutanoate => isoleucine (module M00019, complete in this genome)
Step 1: Pyruvate => (S)-2-Acetolactate. (S)-2-Acetolactate + CO2 <=> 2 Pyruvate (R00226, EC 2.2.1.6). Catalysed by acetolactate synthase I/II/III large subunit: EcolC_0028, EcolC_3580, EcolC_4234; acetolactate synthase I/III small subunit: EcolC_0029, EcolC_3579; acetolactate synthase II small subunit: EcolC_4233.
Step 2: (S)-2-Acetolactate <=> 3-Hydroxy-3-methyl-2-oxobutanoic acid (R05071, EC 1.1.1.86). Catalysed by ketol-acid reductoisomerase: EcolC_4228.
Step 3: 3-Hydroxy-3-methyl-2-oxobutanoic acid => (R)-2,3-Dihydroxy-3-methylbutanoate. (R)-2,3-Dihydroxy-3-methylbutanoate + NADP+ <=> 3-Hydroxy-3-methyl-2-oxobutanoic acid + NADPH + H+ (R04440, EC 1.1.1.86). Catalysed by ketol-acid reductoisomerase: EcolC_4228.
  Alternative to steps 2-3: (S)-2-Acetolactate => (R)-2,3-Dihydroxy-3-methylbutanoate. (R)-2,3-Dihydroxy-3-methylbutanoate + NADP+ <=> (S)-2-Acetolactate + NADPH + H+ (R04439, EC 1.1.1.86). Catalysed by ketol-acid reductoisomerase: EcolC_4228.
Step 4: (R)-2,3-Dihydroxy-3-methylbutanoate => 3-Methyl-2-oxobutanoic acid. (R)-2,3-Dihydroxy-3-methylbutanoate <=> 3-Methyl-2-oxobutanoic acid + H2O (R04441, EC 4.2.1.9). Catalysed by dihydroxy-acid dehydratase: EcolC_4231.
Step 5: 3-Methyl-2-oxobutanoic acid <=> L-Valine. L-Valine + 2-Oxoglutarate <=> 3-Methyl-2-oxobutanoic acid + L-Glutamate (R01214, EC 2.6.1.42). Catalysed by branched-chain amino acid aminotransferase: EcolC_4232.
Step 6: New starting compound: 2-Oxobutanoate => (S)-2-Aceto-2-hydroxybutanoate. Pyruvate + 2-Oxobutanoate <=> (S)-2-Aceto-2-hydroxybutanoate + CO2 (R08648, EC 2.2.1.6). Catalysed by acetolactate synthase I/II/III large subunit: EcolC_0028, EcolC_3580, EcolC_4234; acetolactate synthase I/III small subunit: EcolC_0029, EcolC_3579; acetolactate synthase II small subunit: EcolC_4233.
Step 7: (S)-2-Aceto-2-hydroxybutanoate <=> (R)-3-Hydroxy-3-methyl-2-oxopentanoate (R05069, EC 1.1.1.86). Catalysed by ketol-acid reductoisomerase: EcolC_4228.
Step 8: (R)-3-Hydroxy-3-methyl-2-oxopentanoate => (R)-2,3-Dihydroxy-3-methylpentanoate. (R)-2,3-Dihydroxy-3-methylpentanoate + NADP+ <=> (R)-3-Hydroxy-3-methyl-2-oxopentanoate + NADPH + H+ (R05068, EC 1.1.1.86). Catalysed by ketol-acid reductoisomerase: EcolC_4228.
Step 9: (R)-2,3-Dihydroxy-3-methylpentanoate => (S)-3-Methyl-2-oxopentanoic acid. (R)-2,3-Dihydroxy-3-methylpentanoate <=> (S)-3-Methyl-2-oxopentanoic acid + H2O (R05070, EC 4.2.1.9). Catalysed by dihydroxy-acid dehydratase: EcolC_4231.
Step 10: (S)-3-Methyl-2-oxopentanoic acid <=> L-Isoleucine. L-Isoleucine + 2-Oxoglutarate <=> (S)-3-Methyl-2-oxopentanoic acid + L-Glutamate (R02199, EC 2.6.1.42). Catalysed by branched-chain amino acid aminotransferase: EcolC_4232.

## Lysine biosynthesis, succinyl-DAP pathway, aspartate => lysine (module M00016, complete in this genome)
Step 1: L-Aspartate => 4-Phospho-L-aspartate. ATP + L-Aspartate <=> ADP + 4-Phospho-L-aspartate (R00480, EC 2.7.2.4). Catalysed by aspartate kinase: EcolC_4006; bifunctional aspartokinase / homoserine dehydrogenase 1: EcolC_3653; bifunctional aspartokinase / homoserine dehydrogenase 2: EcolC_4075.
Step 2: 4-Phospho-L-aspartate => L-Aspartate 4-semialdehyde. L-Aspartate 4-semialdehyde + Orthophosphate + NADP+ <=> 4-Phospho-L-aspartate + NADPH + H+ (R02291, EC 1.2.1.11). Catalysed by aspartate-semialdehyde dehydrogenase: EcolC_0279.
Step 3: L-Aspartate 4-semialdehyde => (2S,4S)-4-Hydroxy-2,3,4,5-tetrahydrodipicolinate. L-Aspartate 4-semialdehyde + Pyruvate <=> (2S,4S)-4-Hydroxy-2,3,4,5-tetrahydrodipicolinate + H2O (R10147, EC 4.3.3.7). Catalysed by 4-hydroxy-tetrahydrodipicolinate synthase: EcolC_1198.
Step 4: (2S,4S)-4-Hydroxy-2,3,4,5-tetrahydrodipicolinate => 2,3,4,5-Tetrahydrodipicolinate. 2,3,4,5-Tetrahydrodipicolinate + NAD+ + H2O <=> (2S,4S)-4-Hydroxy-2,3,4,5-tetrahydrodipicolinate + NADH + H+ (R04198, EC 1.17.1.8). Catalysed by 4-hydroxy-tetrahydrodipicolinate reductase: EcolC_3624. Alternatively: 2,3,4,5-Tetrahydrodipicolinate + NADP+ + H2O <=> (2S,4S)-4-Hydroxy-2,3,4,5-tetrahydrodipicolinate + NADPH + H+ (R04199, EC 1.17.1.8). Catalysed by 4-hydroxy-tetrahydrodipicolinate reductase: EcolC_3624.
Step 5: 2,3,4,5-Tetrahydrodipicolinate => N-Succinyl-2-L-amino-6-oxoheptanedioate. Succinyl-CoA + 2,3,4,5-Tetrahydrodipicolinate + H2O <=> CoA + N-Succinyl-2-L-amino-6-oxoheptanedioate (R04365, EC 2.3.1.117). Catalysed by 2,3,4,5-tetrahydropyridine-2,6-dicarboxylate N-succinyltransferase: EcolC_3494.
Step 6: N-Succinyl-2-L-amino-6-oxoheptanedioate => N-Succinyl-LL-2,6-diaminoheptanedioate. N-Succinyl-LL-2,6-diaminoheptanedioate + 2-Oxoglutarate <=> N-Succinyl-2-L-amino-6-oxoheptanedioate + L-Glutamate (R04475, EC 2.6.1.17). Catalysed by acetylornithine/N-succinyldiaminopimelate aminotransferase: EcolC_0353.
Step 7: N-Succinyl-LL-2,6-diaminoheptanedioate => LL-2,6-Diaminoheptanedioate. N-Succinyl-LL-2,6-diaminoheptanedioate + H2O <=> Succinate + LL-2,6-Diaminoheptanedioate (R02734, EC 3.5.1.18). Catalysed by succinyl-diaminopimelate desuccinylase: EcolC_1205.
Step 8: LL-2,6-Diaminoheptanedioate <=> meso-2,6-Diaminoheptanedioate (R02735, EC 5.1.1.7). Catalysed by diaminopimelate epimerase: EcolC_4198.
Step 9: meso-2,6-Diaminoheptanedioate => L-Lysine. meso-2,6-Diaminoheptanedioate <=> L-Lysine + CO2 (R00451, EC 4.1.1.20). Catalysed by diaminopimelate decarboxylase: EcolC_0877.

## Methionine biosynthesis, aspartate => homoserine => methionine (module M00017, complete in this genome)
Step 1: L-Aspartate => 4-Phospho-L-aspartate. Reaction R00480 (EcolC_4006, EcolC_3653, EcolC_4075), as in step 1 of module M00016.
Step 2: 4-Phospho-L-aspartate => L-Aspartate 4-semialdehyde. Reaction R02291 (EcolC_0279), as in step 2 of module M00016.
Step 3: L-Aspartate 4-semialdehyde => L-Homoserine. L-Homoserine + NAD+ <=> L-Aspartate 4-semialdehyde + NADH + H+ (R01773, EC 1.1.1.3). Catalysed by bifunctional aspartokinase / homoserine dehydrogenase 1: EcolC_3653; bifunctional aspartokinase / homoserine dehydrogenase 2: EcolC_4075. Alternatively: L-Homoserine + NADP+ <=> L-Aspartate 4-semialdehyde + NADPH + H+ (R01775, EC 1.1.1.3). Catalysed by bifunctional aspartokinase / homoserine dehydrogenase 1: EcolC_3653; bifunctional aspartokinase / homoserine dehydrogenase 2: EcolC_4075.
Step 4: L-Homoserine => O-Succinyl-L-homoserine. Succinyl-CoA + L-Homoserine <=> CoA + O-Succinyl-L-homoserine (R01777, EC 2.3.1.46). Catalysed by homoserine O-succinyltransferase/O-acetyltransferase: EcolC_4017.
Step 5: O-Succinyl-L-homoserine => L-Cystathionine. O-Succinyl-L-homoserine + L-Cysteine <=> L-Cystathionine + Succinate (R03260, EC 2.5.1.48). Catalysed by cystathionine gamma-synthase: EcolC_4076.
Step 6: From the product of step 3: L-Homoserine => O-Phospho-L-homoserine. ATP + L-Homoserine <=> ADP + O-Phospho-L-homoserine (R01771, EC 2.7.1.39). Catalysed by homoserine kinase: EcolC_3652.
Step 7: O-Phospho-L-homoserine => L-Cystathionine. Reaction R13363. No gene is listed for this step.
Step 8: L-Cystathionine => L-Homocysteine. L-Cystathionine + H2O <=> L-Homocysteine + Ammonia + Pyruvate (R01286, EC 4.4.1.13). Catalysed by cysteine-S-conjugate beta-lyase: EcolC_0688; cysteine-S-conjugate beta-lyase: EcolC_2008.
Step 9: L-Homocysteine => L-Methionine. 5-Methyltetrahydrofolate + L-Homocysteine <=> Tetrahydrofolate + L-Methionine (R00946, EC 2.1.1.13). Catalysed by 5-methyltetrahydrofolate--homocysteine methyltransferase: EcolC_4011. Alternatively: 5-Methyltetrahydropteroyltri-L-glutamate + L-Homocysteine <=> Tetrahydropteroyltri-L-glutamate + L-Methionine (R04405, EC 2.1.1.14). Catalysed by 5-methyltetrahydropteroyltriglutamate--homocysteine methyltransferase: EcolC_4179.

## Histidine biosynthesis, PRPP => histidine (module M00026, complete in this genome)
Step 1: 5-Phospho-alpha-D-ribose 1-diphosphate => 1-(5-Phospho-D-ribosyl)-ATP. 1-(5-Phospho-D-ribosyl)-ATP + Diphosphate <=> ATP + 5-Phospho-alpha-D-ribose 1-diphosphate (R01071, EC 2.4.2.17). Catalysed by ATP phosphoribosyltransferase: EcolC_1623.
Step 2: 1-(5-Phospho-D-ribosyl)-ATP => Phosphoribosyl-AMP. 1-(5-Phospho-D-ribosyl)-ATP + H2O <=> Phosphoribosyl-AMP + Diphosphate (R04035, EC 3.6.1.31). Catalysed by phosphoribosyl-AMP cyclohydrolase / phosphoribosyl-ATP pyrophosphohydrolase: EcolC_1616.
Step 3: Phosphoribosyl-AMP => 5-(5-Phospho-D-ribosylaminoformimino)-1-(5-phosphoribosyl)-imidazole-4-carboxamide. Phosphoribosyl-AMP + H2O <=> 5-(5-Phospho-D-ribosylaminoformimino)-1-(5-phosphoribosyl)-imidazole-4-carboxamide (R04037, EC 3.5.4.19). Catalysed by phosphoribosyl-AMP cyclohydrolase / phosphoribosyl-ATP pyrophosphohydrolase: EcolC_1616.
Step 4: 5-(5-Phospho-D-ribosylaminoformimino)-1-(5-phosphoribosyl)-imidazole-4-carboxamide <=> N-(5'-Phospho-D-1'-ribulosylformimino)-5-amino-1-(5''-phospho-D-ribosyl)-4-imidazolecarboxamide (R04640, EC 5.3.1.16). Catalysed by phosphoribosylformimino-5-aminoimidazole carboxamide ribotide isomerase: EcolC_1618.
Step 5: N-(5'-Phospho-D-1'-ribulosylformimino)-5-amino-1-(5''-phospho-D-ribosyl)-4-imidazolecarboxamide => D-erythro-1-(Imidazol-4-yl)glycerol 3-phosphate. N-(5'-Phospho-D-1'-ribulosylformimino)-5-amino-1-(5''-phospho-D-ribosyl)-4-imidazolecarboxamide + L-Glutamine <=> D-erythro-1-(Imidazol-4-yl)glycerol 3-phosphate + 1-(5'-Phosphoribosyl)-5-amino-4-imidazolecarboxamide + L-Glutamate (R04558, EC 4.3.2.10). Catalysed by imidazole glycerol-phosphate synthase subunit HisF: EcolC_1617; imidazole glycerol-phosphate synthase subunit HisH: EcolC_1619.
Step 6: D-erythro-1-(Imidazol-4-yl)glycerol 3-phosphate => 3-(Imidazol-4-yl)-2-oxopropyl phosphate. D-erythro-1-(Imidazol-4-yl)glycerol 3-phosphate <=> 3-(Imidazol-4-yl)-2-oxopropyl phosphate + H2O (R03457, EC 4.2.1.19). Catalysed by imidazoleglycerol-phosphate dehydratase / histidinol-phosphatase: EcolC_1620.
Step 7: 3-(Imidazol-4-yl)-2-oxopropyl phosphate => L-Histidinol phosphate. L-Histidinol phosphate + 2-Oxoglutarate <=> 3-(Imidazol-4-yl)-2-oxopropyl phosphate + L-Glutamate (R03243, EC 2.6.1.9). Catalysed by histidinol-phosphate aminotransferase: EcolC_1621.
Step 8: L-Histidinol phosphate => L-Histidinol. L-Histidinol phosphate + H2O <=> L-Histidinol + Orthophosphate (R03013, EC 3.1.3.15). Catalysed by imidazoleglycerol-phosphate dehydratase / histidinol-phosphatase: EcolC_1620.
Step 9: L-Histidinol => L-Histidinal. L-Histidinol + NAD+ <=> L-Histidinal + NADH + H+ (R03012, EC 1.1.1.23). Catalysed by histidinol dehydrogenase: EcolC_1622.
Step 10: L-Histidinal => L-Histidine. L-Histidinal + H2O + NAD+ <=> L-Histidine + NADH + H+ (R01163, EC 1.1.1.23). Catalysed by histidinol dehydrogenase: EcolC_1622.

## Shikimate pathway, phosphoenolpyruvate + erythrose-4P => chorismate (module M00022, complete in this genome)
Step 1: Phosphoenolpyruvate + D-Erythrose 4-phosphate => 2-Dehydro-3-deoxy-D-arabino-heptonate 7-phosphate. Phosphoenolpyruvate + D-Erythrose 4-phosphate + H2O <=> 2-Dehydro-3-deoxy-D-arabino-heptonate 7-phosphate + Orthophosphate (R01826, EC 2.5.1.54). Catalysed by 3-deoxy-7-phosphoheptulonate synthase: EcolC_1082, EcolC_1927, EcolC_2908.
Step 2: 2-Dehydro-3-deoxy-D-arabino-heptonate 7-phosphate => 3-Dehydroquinate. 2-Dehydro-3-deoxy-D-arabino-heptonate 7-phosphate <=> 3-Dehydroquinate + Orthophosphate (R03083, EC 4.2.3.4). Catalysed by 3-dehydroquinate synthase: EcolC_0324.
Step 3: 3-Dehydroquinate => 3-Dehydroshikimate. 3-Dehydroquinate <=> 3-Dehydroshikimate + H2O (R03084, EC 4.2.1.10). Catalysed by 3-dehydroquinate dehydratase I: EcolC_1938.
Step 4: 3-Dehydroshikimate => Shikimate. Shikimate + NADP+ <=> 3-Dehydroshikimate + NADPH + H+ (R02413, EC 1.1.1.25). Catalysed by shikimate dehydrogenase: EcolC_0432.
Step 5: Shikimate => Shikimate 3-phosphate. ATP + Shikimate <=> ADP + Shikimate 3-phosphate (R02412, EC 2.7.1.71). Catalysed by shikimate kinase: EcolC_0323, EcolC_3244.
Step 6: Shikimate 3-phosphate => 5-O-(1-Carboxyvinyl)-3-phosphoshikimate. Phosphoenolpyruvate + Shikimate 3-phosphate <=> Orthophosphate + 5-O-(1-Carboxyvinyl)-3-phosphoshikimate (R03460, EC 2.5.1.19). Catalysed by 3-phosphoshikimate 1-carboxyvinyltransferase: EcolC_2688.
Step 7: 5-O-(1-Carboxyvinyl)-3-phosphoshikimate => Chorismate. 5-O-(1-Carboxyvinyl)-3-phosphoshikimate <=> Chorismate + Orthophosphate (R01714, EC 4.2.3.5). Catalysed by chorismate synthase: EcolC_1323.

## Tryptophan biosynthesis, chorismate => tryptophan (module M00023, complete in this genome)
Step 1: Chorismate => Anthranilate. Chorismate + Ammonia <=> Anthranilate + Pyruvate + H2O (R00985, EC 4.1.3.27). Catalysed by anthranilate synthase component I: EcolC_2363; anthranilate synthase/phosphoribosyltransferase: EcolC_2364. Alternatively: Chorismate + L-Glutamine <=> Anthranilate + Pyruvate + L-Glutamate (R00986, EC 4.1.3.27). Catalysed by anthranilate synthase component I: EcolC_2363; anthranilate synthase/phosphoribosyltransferase: EcolC_2364.
Step 2: Anthranilate => N-(5-Phospho-D-ribosyl)anthranilate. N-(5-Phospho-D-ribosyl)anthranilate + Diphosphate <=> Anthranilate + 5-Phospho-alpha-D-ribose 1-diphosphate (R01073, EC 2.4.2.18). Catalysed by anthranilate synthase/phosphoribosyltransferase: EcolC_2364.
Step 3: N-(5-Phospho-D-ribosyl)anthranilate <=> 1-(2-Carboxyphenylamino)-1-deoxy-D-ribulose 5-phosphate (R03509, EC 5.3.1.24). Catalysed by indole-3-glycerol phosphate synthase / phosphoribosylanthranilate isomerase: EcolC_2365.
Step 4: 1-(2-Carboxyphenylamino)-1-deoxy-D-ribulose 5-phosphate => Indoleglycerol phosphate. 1-(2-Carboxyphenylamino)-1-deoxy-D-ribulose 5-phosphate <=> Indoleglycerol phosphate + CO2 + H2O (R03508, EC 4.1.1.48). Catalysed by indole-3-glycerol phosphate synthase / phosphoribosylanthranilate isomerase: EcolC_2365.
Step 5: Indoleglycerol phosphate => L-Tryptophan. L-Serine + Indoleglycerol phosphate <=> L-Tryptophan + D-Glyceraldehyde 3-phosphate + H2O (R02722, EC 4.2.1.20). Catalysed by tryptophan synthase alpha chain: EcolC_2367; tryptophan synthase beta chain: EcolC_2366.

## Glycolysis, core module involving three-carbon compounds (module M00002, complete in this genome)
Step 1: Glycerone phosphate <=> D-Glyceraldehyde 3-phosphate. D-Glyceraldehyde 3-phosphate <=> Glycerone phosphate (R01015, EC 5.3.1.1). Catalysed by triosephosphate isomerase (TIM): EcolC_4099.
Step 2: D-Glyceraldehyde 3-phosphate <=> 3-Phospho-D-glyceroyl phosphate. D-Glyceraldehyde 3-phosphate + Orthophosphate + NAD+ <=> 3-Phospho-D-glyceroyl phosphate + NADH + H+ (R01061, EC 1.2.1.12). Catalysed by glyceraldehyde 3-phosphate dehydrogenase (phosphorylating): EcolC_1853, EcolC_2242.
Step 3: 3-Phospho-D-glyceroyl phosphate <=> 3-Phospho-D-glycerate. ATP + 3-Phospho-D-glycerate <=> ADP + 3-Phospho-D-glyceroyl phosphate (R01512, EC 2.7.2.3). Catalysed by phosphoglycerate kinase: EcolC_0784.
Step 4: 3-Phospho-D-glycerate <=> 2-Phospho-D-glycerate. 2-Phospho-D-glycerate <=> 3-Phospho-D-glycerate (R01518, EC 5.4.2.11, 5.4.2.12). Catalysed by 2,3-bisphosphoglycerate-dependent phosphoglycerate mutase: EcolC_2907; 2,3-bisphosphoglycerate-independent phosphoglycerate mutase: EcolC_0096; 2,3-bisphosphoglycerate-dependent phosphoglycerate mutase: EcolC_3661.
Step 5: 2-Phospho-D-glycerate <=> Phosphoenolpyruvate. 2-Phospho-D-glycerate <=> Phosphoenolpyruvate + H2O (R00658, EC 4.2.1.11). Catalysed by enolase 1/2/3: EcolC_0933.
Step 6: Phosphoenolpyruvate => Pyruvate. ATP + Pyruvate <=> ADP + Phosphoenolpyruvate (R00200, EC 2.7.1.40). Catalysed by pyruvate kinase: EcolC_1778, EcolC_1955.

## Ornithine biosynthesis, glutamate => ornithine (module M00028, complete in this genome)
Step 1: L-Glutamate => N-Acetyl-L-glutamate. Acetyl-CoA + L-Glutamate <=> CoA + N-Acetyl-L-glutamate (R00259, EC 2.3.1.1). Catalysed by amino-acid N-acetyltransferase: EcolC_0897.
Step 2: N-Acetyl-L-glutamate => N-Acetyl-L-glutamate 5-phosphate. ATP + N-Acetyl-L-glutamate <=> ADP + N-Acetyl-L-glutamate 5-phosphate (R02649, EC 2.7.2.8). Catalysed by acetylglutamate kinase: EcolC_4057.
Step 3: N-Acetyl-L-glutamate 5-phosphate => N-Acetyl-L-glutamate 5-semialdehyde. N-Acetyl-L-glutamate 5-semialdehyde + Orthophosphate + NADP+ <=> N-Acetyl-L-glutamate 5-phosphate + NADPH + H+ (R03443, EC 1.2.1.38). Catalysed by N-acetyl-gamma-glutamyl-phosphate reductase: EcolC_4058.
Step 4: N-Acetyl-L-glutamate 5-semialdehyde => N-Acetylornithine. N-Acetylornithine + 2-Oxoglutarate <=> N-Acetyl-L-glutamate 5-semialdehyde + L-Glutamate (R02283, EC 2.6.1.11). Catalysed by acetylornithine/N-succinyldiaminopimelate aminotransferase: EcolC_0353.
Step 5: N-Acetylornithine => L-Ornithine. N-Acetylornithine + H2O <=> Acetate + L-Ornithine (R00669, EC 3.5.1.16). Catalysed by acetylornithine deacetylase: EcolC_4059.

## Pentose phosphate pathway, non-oxidative phase, fructose-6P => ribose-5P (module M00007, complete in this genome)
Step 1: D-Fructose 6-phosphate + D-Glyceraldehyde 3-phosphate <=> D-Erythrose 4-phosphate + D-Xylulose 5-phosphate (R01067, EC 2.2.1.1). Catalysed by transketolase: EcolC_0776, EcolC_1212.
Step 2: D-Erythrose 4-phosphate + D-Fructose 6-phosphate <=> Sedoheptulose 7-phosphate + D-Glyceraldehyde 3-phosphate. Sedoheptulose 7-phosphate + D-Glyceraldehyde 3-phosphate <=> D-Erythrose 4-phosphate + D-Fructose 6-phosphate (R08575, EC 2.2.1.2). Catalysed by transaldolase: EcolC_1213, EcolC_3647.
Step 3: Sedoheptulose 7-phosphate + D-Glyceraldehyde 3-phosphate <=> D-Ribose 5-phosphate + D-Xylulose 5-phosphate (R01641, EC 2.2.1.1). Catalysed by transketolase: EcolC_0776, EcolC_1212.
Step 4: D-Xylulose 5-phosphate <=> D-Ribulose 5-phosphate. D-Ribulose 5-phosphate <=> D-Xylulose 5-phosphate (R01529, EC 5.1.3.1). Catalysed by ribulose-phosphate 3-epimerase: EcolC_0327, EcolC_1648.
Step 5: D-Ribulose 5-phosphate <=> D-Ribose 5-phosphate. D-Ribose 5-phosphate <=> D-Ribulose 5-phosphate (R01056, EC 5.3.1.6). Catalysed by ribose 5-phosphate isomerase A: EcolC_0796; ribose 5-phosphate isomerase B: EcolC_1643, EcolC_3936.

## Serine biosynthesis, glycerate-3P => serine (module M00020, complete in this genome)
Step 1: 3-Phospho-D-glycerate <=> 3-Phosphonooxypyruvate. 3-Phospho-D-glycerate + NAD+ <=> 3-Phosphonooxypyruvate + NADH + H+ (R01513, EC 1.1.1.95). Catalysed by D-3-phosphoglycerate dehydrogenase / 2-oxoglutarate reductase: EcolC_0797.
Step 2: 3-Phosphonooxypyruvate <=> O-Phospho-L-serine. O-Phospho-L-serine + 2-Oxoglutarate <=> 3-Phosphonooxypyruvate + L-Glutamate (R04173, EC 2.6.1.52). Catalysed by phosphoserine aminotransferase: EcolC_2689.
Step 3: O-Phospho-L-serine => L-Serine. O-Phospho-L-serine + H2O <=> L-Serine + Orthophosphate (R00582, EC 3.1.3.3). Catalysed by phosphoserine phosphatase: EcolC_3668.

## Phenylalanine biosynthesis, chorismate => phenylpyruvate => phenylalanine (module M00024, complete in this genome)
Step 1: Chorismate <=> Prephenate (R01715, EC 5.4.99.5). Catalysed by chorismate mutase / prephenate dehydratase: EcolC_1084; chorismate mutase / prephenate dehydrogenase: EcolC_1083.
Step 2: Prephenate => Phenylpyruvate. Prephenate <=> Phenylpyruvate + H2O + CO2 (R01373, EC 4.2.1.51). Catalysed by chorismate mutase / prephenate dehydratase: EcolC_1084.
Step 3: Phenylpyruvate => L-Phenylalanine. L-Phenylalanine + 2-Oxoglutarate <=> Phenylpyruvate + L-Glutamate (R00694, EC 2.6.1.1, 2.6.1.57, 2.6.1.9). Catalysed by aspartate aminotransferase: EcolC_2668; histidinol-phosphate aminotransferase: EcolC_1621; aromatic-amino-acid transaminase: EcolC_3974.

## Tyrosine biosynthesis, chorismate => HPP => tyrosine (module M00025, complete in this genome)
Step 1: Chorismate => Prephenate. Reaction R01715 (EcolC_1084, EcolC_1083), as in step 1 of module M00024.
Step 2: Prephenate => 3-(4-Hydroxyphenyl)pyruvate. Prephenate + NAD+ <=> 3-(4-Hydroxyphenyl)pyruvate + CO2 + NADH + H+ (R01728, EC 1.3.1.12). Catalysed by chorismate mutase / prephenate dehydrogenase: EcolC_1083.
Step 3: 3-(4-Hydroxyphenyl)pyruvate => L-Tyrosine. L-Tyrosine + 2-Oxoglutarate <=> 3-(4-Hydroxyphenyl)pyruvate + L-Glutamate (R00734, EC 2.6.1.1, 2.6.1.57, 2.6.1.9). Catalysed by aspartate aminotransferase: EcolC_2668; histidinol-phosphate aminotransferase: EcolC_1621; aromatic-amino-acid transaminase: EcolC_3974.

## Citrate cycle, first carbon oxidation, oxaloacetate => 2-oxoglutarate (module M00010, complete in this genome)
Step 1: Oxaloacetate + Acetyl-CoA => Citrate. Citrate + CoA <=> Acetyl-CoA + H2O + Oxaloacetate (R00351, EC 2.3.3.1, 2.3.3.5). Catalysed by citrate synthase: EcolC_2935; 2-methylcitrate synthase: EcolC_3292.
Step 2: Citrate => Isocitrate. Citrate <=> cis-Aconitate + H2O (R01325, EC 4.2.1.3). Catalysed by aconitate hydratase 2 / 2-methylisocitrate dehydratase: EcolC_3541; aconitate hydratase A / 2-methylisocitrate dehydratase: EcolC_2350. Then: Isocitrate <=> cis-Aconitate + H2O (R01900, EC 4.2.1.3). Catalysed by aconitate hydratase 2 / 2-methylisocitrate dehydratase: EcolC_3541; aconitate hydratase A / 2-methylisocitrate dehydratase: EcolC_2350. Alternatively: Citrate <=> Isocitrate (R01324, EC 4.2.1.3). Catalysed by aconitate hydratase 2 / 2-methylisocitrate dehydratase: EcolC_3541; aconitate hydratase A / 2-methylisocitrate dehydratase: EcolC_2350.
Step 3: Isocitrate => 2-Oxoglutarate. Isocitrate + NADP+ <=> Oxalosuccinate + NADPH + H+ (R01899, EC 1.1.1.42). Catalysed by isocitrate dehydrogenase: EcolC_2467. Then: Oxalosuccinate <=> 2-Oxoglutarate + CO2 (R00268, EC 1.1.1.42). Catalysed by isocitrate dehydrogenase: EcolC_2467. Alternatively: Isocitrate + NADP+ <=> 2-Oxoglutarate + CO2 + NADPH + H+ (R00267, EC 1.1.1.42). Catalysed by isocitrate dehydrogenase: EcolC_2467.

## Proline biosynthesis, glutamate => proline (module M00015, complete in this genome)
Step 1: L-Glutamate => L-Glutamyl 5-phosphate. ATP + L-Glutamate <=> ADP + L-Glutamyl 5-phosphate (R00239, EC 2.7.2.11). Catalysed by glutamate 5-kinase: EcolC_3339.
Step 2: L-Glutamyl 5-phosphate => L-Glutamate 5-semialdehyde. L-Glutamate 5-semialdehyde + Orthophosphate + NADP+ <=> L-Glutamyl 5-phosphate + NADPH + H+ (R03313, EC 1.2.1.41). Catalysed by glutamate-5-semialdehyde dehydrogenase: EcolC_3338.
Step 3: L-Glutamate 5-semialdehyde => (S)-1-Pyrroline-5-carboxylate. L-Glutamate 5-semialdehyde <=> (S)-1-Pyrroline-5-carboxylate + H2O (R03314). Non-enzymatic.
Step 4: (S)-1-Pyrroline-5-carboxylate => L-Proline. L-Proline + NADP+ <=> (S)-1-Pyrroline-5-carboxylate + NADPH + H+ (R01251, EC 1.5.1.2). Catalysed by pyrroline-5-carboxylate reductase: EcolC_3246.

## Arginine biosynthesis, ornithine => arginine (module M00844, complete in this genome)
Step 1: Carbamoyl phosphate + L-Ornithine => L-Citrulline. Carbamoyl phosphate + L-Ornithine <=> Orthophosphate + L-Citrulline (R01398, EC 2.1.3.3). Catalysed by ornithine carbamoyltransferase: EcolC_3758.
Step 2: L-Citrulline + L-Aspartate => N-(L-Arginino)succinate. ATP + L-Citrulline + L-Aspartate <=> AMP + Diphosphate + N-(L-Arginino)succinate (R01954, EC 6.3.4.5). Catalysed by argininosuccinate synthase: EcolC_0527.
Step 3: N-(L-Arginino)succinate => L-Arginine + Fumarate. N-(L-Arginino)succinate <=> Fumarate + L-Arginine (R01086, EC 4.3.2.1). Catalysed by argininosuccinate lyase: EcolC_4056.

## Cysteine biosynthesis, serine => cysteine (module M00021, complete in this genome)
Step 1: L-Serine => O-Acetyl-L-serine. L-Serine + Acetyl-CoA <=> O-Acetyl-L-serine + CoA (R00586, EC 2.3.1.30). Catalysed by serine O-acetyltransferase: EcolC_0101.
Step 2: O-Acetyl-L-serine + Hydrogen sulfide => L-Cysteine. O-Acetyl-L-serine + Hydrogen sulfide <=> L-Cysteine + Acetate (R00897, EC 2.5.1.47). Catalysed by cysteine synthase: EcolC_1264.

## Formaldehyde assimilation, ribulose monophosphate pathway (module M00345, partly present)
Step 1: D-Ribulose 5-phosphate + Formaldehyde <=> D-arabino-Hex-3-ulose 6-phosphate. Reaction R05338. No gene is listed for this step.
Step 2: D-arabino-Hex-3-ulose 6-phosphate <=> D-Fructose 6-phosphate (R05339, EC 5.3.1.27). Catalysed by 6-phospho-3-hexuloisomerase: EcolC_1650.
Step 3: D-Fructose 6-phosphate <=> D-Fructose 1,6-bisphosphate. ATP + D-Fructose 6-phosphate <=> ADP + D-Fructose 1,6-bisphosphate (R00756, EC 2.7.1.11). Catalysed by 6-phosphofructokinase 1: EcolC_4102; 6-phosphofructokinase 2: EcolC_1909.
Step 4: D-Fructose 1,6-bisphosphate <=> D-Glyceraldehyde 3-phosphate. D-Fructose 1,6-bisphosphate <=> Glycerone phosphate + D-Glyceraldehyde 3-phosphate (R01068, EC 4.1.2.13). Catalysed by fructose-bisphosphate aldolase, class II: EcolC_0785; fructose-bisphosphate aldolase, class I: EcolC_1550.

## Isoleucine biosynthesis, pyruvate => 2-oxobutanoate (module M00535, partly present)
Step 1: Pyruvate => (R)-2-Methylmalate. Reaction R07399. No gene is listed for this step.
Step 2: (R)-2-Methylmalate => 2-Methylmaleate. (R)-2-Methylmalate <=> 2-Methylmaleate + H2O (R03896, EC 4.2.1.35). Catalysed by 3-isopropylmalate/(R)-2-methylmalate dehydratase large subunit: EcolC_3585; 3-isopropylmalate/(R)-2-methylmalate dehydratase small subunit: EcolC_3586.
Step 3: 2-Methylmaleate => D-erythro-3-Methylmalate. 2-Methylmaleate + H2O <=> D-erythro-3-Methylmalate (R03898, EC 4.2.1.35). Catalysed by 3-isopropylmalate/(R)-2-methylmalate dehydratase large subunit: EcolC_3585; 3-isopropylmalate/(R)-2-methylmalate dehydratase small subunit: EcolC_3586.
Step 4: D-erythro-3-Methylmalate => 2-Oxobutanoate. 2-Oxobutanoate + CO2 + NADH + H+ <=> D-erythro-3-Methylmalate + NAD+ (R00994, EC 1.1.1.85). Catalysed by 3-isopropylmalate dehydrogenase: EcolC_3584.

## Cysteine biosynthesis, methionine => cysteine (module M00609, partly present)
Step 1: L-Methionine => S-Adenosyl-L-methionine. Orthophosphate + Diphosphate + S-Adenosyl-L-methionine <=> ATP + L-Methionine + H2O (R00177, EC 2.5.1.6). Catalysed by S-adenosylmethionine synthetase: EcolC_0772.
Step 2: S-Adenosyl-L-methionine => S-Adenosyl-L-homocysteine. Reaction R10404. No gene is listed for this step.
Step 3: S-Adenosyl-L-homocysteine => S-Ribosyl-L-homocysteine. S-Adenosyl-L-homocysteine + H2O <=> S-Ribosyl-L-homocysteine + Adenine (R00194, EC 3.2.2.9). Catalysed by adenosylhomocysteine nucleosidase: EcolC_3500.
Step 4: S-Ribosyl-L-homocysteine => L-Homocysteine. S-Ribosyl-L-homocysteine <=> (S)-4,5-Dihydroxypentane-2,3-dione + L-Homocysteine (R01291, EC 4.4.1.21). Catalysed by S-ribosylhomocysteine lyase: EcolC_1020.
Step 5: L-Homocysteine => L-Cystathionine. Reaction R10305. No gene is listed for this step.
Step 6: L-Cystathionine => L-Cysteine. Reaction R01001. No gene is listed for this step.

## Further reactions
  N-Acetyl-L-citrulline => L-Citrulline. N-Acetyl-L-citrulline + H2O <=> Acetate + L-Citrulline (R09107, EC 3.5.1.16). Catalysed by acetylornithine deacetylase: EcolC_4059.
  L-Threonine => 2-Oxobutanoate. L-Threonine <=> 2-Oxobutanoate + Ammonia (R00996, EC 4.3.1.19). Catalysed by threonine dehydratase: EcolC_0581, EcolC_4230.
  O-Phospho-L-homoserine => L-Threonine. O-Phospho-L-homoserine + H2O <=> L-Threonine + Orthophosphate (R01466, EC 4.2.3.1). Catalysed by threonine synthase: EcolC_3651.
  Prephenate => L-Arogenate. Oxaloacetate + L-Arogenate <=> L-Aspartate + Prephenate (R01731, EC 2.6.1.57). Catalysed by aromatic-amino-acid transaminase: EcolC_3974.
  L-Arogenate => L-Phenylalanine. L-Arogenate <=> L-Phenylalanine + H2O + CO2 (R00691, EC 4.2.1.51). Catalysed by chorismate mutase / prephenate dehydratase: EcolC_1084.
  D-Ribose 5-phosphate => 5-Phospho-alpha-D-ribose 1-diphosphate. ATP + D-Ribose 5-phosphate <=> AMP + 5-Phospho-alpha-D-ribose 1-diphosphate (R01049, EC 2.7.6.1). Catalysed by ribose-phosphate pyrophosphokinase: EcolC_2419.
  3-Methyl-2-oxobutanoic acid => alpha-Isopropylmalate. alpha-Isopropylmalate + CoA <=> Acetyl-CoA + 3-Methyl-2-oxobutanoic acid + H2O (R01213, EC 2.3.3.13). Catalysed by 2-isopropylmalate synthase: EcolC_3583.
  alpha-Isopropylmalate => (2R,3S)-3-Isopropylmalate. (2R,3S)-3-Isopropylmalate <=> alpha-Isopropylmalate (R10170, EC 4.2.1.33). Catalysed by 3-isopropylmalate/(R)-2-methylmalate dehydratase large subunit: EcolC_3585; 3-isopropylmalate/(R)-2-methylmalate dehydratase small subunit: EcolC_3586.
  (2R,3S)-3-Isopropylmalate => 4-Methyl-2-oxopentanoate. (2R,3S)-3-Isopropylmalate + NAD+ <=> 4-Methyl-2-oxopentanoate + CO2 + NADH + H+ (R10052, EC 1.1.1.85). Catalysed by 3-isopropylmalate dehydrogenase: EcolC_3584.
  L-Aspartate <=> Oxaloacetate. L-Aspartate + 2-Oxoglutarate <=> Oxaloacetate + L-Glutamate (R00355, EC 2.6.1.1). Catalysed by aspartate aminotransferase: EcolC_2668.
  L-Aspartate => L-Asparagine. ATP + L-Aspartate + Ammonia <=> AMP + Diphosphate + L-Asparagine (R00483, EC 6.3.1.1). Catalysed by aspartate--ammonia ligase: EcolC_4250.
  L-Aspartate => L-Asparagine. ATP + L-Aspartate + L-Glutamine + H2O <=> AMP + Diphosphate + L-Asparagine + L-Glutamate (R00578, EC 6.3.5.4). Catalysed by asparagine synthase (glutamine-hydrolysing): EcolC_2982.
  L-Glutamate => L-Glutamine. ATP + L-Glutamate + Ammonia <=> ADP + Orthophosphate + L-Glutamine (R00253, EC 6.3.1.2). Catalysed by glutamine synthetase: EcolC_4146.
  L-Glutamine => L-Glutamate. 2 L-Glutamate + NADP+ <=> L-Glutamine + 2-Oxoglutarate + NADPH + H+ (R00114, EC 1.4.1.13). Catalysed by glutamate synthase (NADPH) large chain: EcolC_0488; glutamate synthase (NADPH) small chain: EcolC_0487.
  L-Threonine <=> Glycine. L-Threonine <=> Glycine + Acetaldehyde (R00751, EC 4.1.2.48). Catalysed by threonine aldolase: EcolC_2726.
  Glycine <=> L-Serine. 5,10-Methylenetetrahydrofolate + Glycine + H2O <=> Tetrahydrofolate + L-Serine (R00945, EC 2.1.2.1). Catalysed by glycine hydroxymethyltransferase: EcolC_1126.
  L-Serine => Pyruvate. L-Serine <=> Pyruvate + Ammonia (R00220, EC 4.3.1.17, 4.3.1.19). Catalysed by L-serine dehydratase: EcolC_0586, EcolC_0915, EcolC_1819; threonine dehydratase: EcolC_0581, EcolC_4230.
  2-Oxoglutarate <=> L-Glutamate. L-Alanine + 2-Oxoglutarate <=> Pyruvate + L-Glutamate (R00258, EC 2.6.1.2). Catalysed by alanine-synthesizing transaminase: EcolC_1362.
  (S)-1-Pyrroline-5-carboxylate => L-Proline. L-Proline + NAD+ <=> (S)-1-Pyrroline-5-carboxylate + NADH + H+ (R01248, EC 1.5.1.2). Catalysed by pyrroline-5-carboxylate reductase: EcolC_3246.
  O-Phospho-L-serine => L-Cysteine. O-Phospho-L-serine + Hydrogen sulfide <=> L-Cysteine + Orthophosphate (R07274, EC 2.5.1.47). Catalysed by cysteine synthase: EcolC_1264.
  O-Acetyl-L-serine => S-Sulfo-L-cysteine. O-Acetyl-L-serine + Thiosulfate <=> S-Sulfo-L-cysteine + Acetate (R03132, EC 2.5.1.144). Catalysed by S-sulfo-L-cysteine synthase (O-acetyl-L-serine-dependent): EcolC_1258.
  L-Histidinol => L-Histidine. L-Histidinol + 2 NAD+ + H2O <=> L-Histidine + 2 NADH + 2 H+ (R01158, EC 1.1.1.23). Catalysed by histidinol dehydrogenase: EcolC_1622.
  L-Leucine <=> 4-Methyl-2-oxopentanoate. L-Leucine + 2-Oxoglutarate <=> 4-Methyl-2-oxopentanoate + L-Glutamate (R01090, EC 2.6.1.42). Catalysed by branched-chain amino acid aminotransferase: EcolC_4232.

## Modules complete in this genome
  Valine/isoleucine biosynthesis, pyruvate => valine / 2-oxobutanoate => isoleucine (M00019)
  Serine biosynthesis, glycerate-3P => serine (M00020)
  Cysteine biosynthesis, serine => cysteine (M00021)
  Shikimate pathway, phosphoenolpyruvate + erythrose-4P => chorismate (M00022)
  Tryptophan biosynthesis, chorismate => tryptophan (M00023)
  Phenylalanine biosynthesis, chorismate => phenylpyruvate => phenylalanine (M00024)
  Tyrosine biosynthesis, chorismate => HPP => tyrosine (M00025)
  Histidine biosynthesis, PRPP => histidine (M00026)
  Ornithine biosynthesis, glutamate => ornithine (M00028)
  Citrate cycle, first carbon oxidation, oxaloacetate => 2-oxoglutarate (M00010)
  Glycolysis, core module involving three-carbon compounds (M00002)
  PRPP biosynthesis, ribose-5P => PRPP (M00005)
  Pentose phosphate pathway, non-oxidative phase, fructose-6P => ribose-5P (M00007)
  Proline biosynthesis, glutamate => proline (M00015)
  Lysine biosynthesis, succinyl-DAP pathway, aspartate => lysine (M00016)
  Methionine biosynthesis, aspartate => homoserine => methionine (M00017)
  Threonine biosynthesis, aspartate => homoserine => threonine (M00018)
  Isoleucine biosynthesis, threonine => 2-oxobutanoate => isoleucine (M00570)
  Leucine biosynthesis, 2-oxoisovalerate => 2-oxoisocaproate (M00432)
  Arginine biosynthesis, ornithine => arginine (M00844)
